Porphyrin and chlorophyll metabolism in Lactobacillus sp. HMSC072E07
Subsystem of Lactobacillus sp. HMSC072E07 (Tjmoutinho/Lactobacillus), a genome-scale metabolic model of Lactobacillus sp. HMSC072E07. It holds 15 reactions and 4 genes.
The model file names no subsystems; reactions are grouped by the subsystem or pathway that their identifiers have in BiGG, VMH, KEGG or MetaCyc, so a group may be only a fragment of its pathway.

1. L-Glutamate:tRNA(Glu) ligase (AMP-forming), EC 6.1.1.17, 6.1.1.24
   ATP + L-Glutamate + tRNA-Glu → PPi + AMP + H+ + L-Glutamyl-tRNA-Glu  (cytosol)
   Genes: 1715100_._3_._peg_._1207

2. Coproporphyrinogen:oxygen oxidoreductase(decarboxylating), EC 1.3.3.3
   O2 + 2 H+ + CoproporphyrinogenIII ⇌ 2 H2O + 2 CO2 + ProtoporphyrinogenIX  (cytosol)
   Genes: 1715100_._3_._peg_._2667

3. protoheme ferro-lyase (protoporphyrin-forming), EC 4.99.1.1
   Protoporphyrin + Fe2+ ⇌ Heme + 2 H+  (cytosol)
   Genes: 1715100_._3_._peg_._159

4. Nicotinate-nucleotide:dimethylbenzimidazole phospho-D-ribosyltransferase, EC 2.4.2.21
   Nicotinate ribonucleotide + Dimethylbenzimidazole → H+ + Niacin + alpha-Ribazole 5'-phosphate  (cytosol)

5. alpha-ribazole 5-phosphate phosphatase, EC 3.1.3.73
   H2O + alpha-Ribazole 5'-phosphate → Phosphate + alpha-Ribazole  (cytosol)

6. Adenosylcobalamin 5'-phosphate synthase, EC 2.7.8.26
   alpha-Ribazole + Adenosylcobinamide-GDP → H+ + GMP + Calomide  (cytosol)

7. ATP:cobinamide Cobeta-adenosyltransferase, EC 2.5.1.17
   ATP + H+ + Cobinamide → Triphosphate + Adenosyl cobinamide  (cytosol)

8. Adenosyl cobinamide kinase, EC 2.7.1.156
   ATP + Adenosyl cobinamide ⇌ ADP + H+ + Adenosyl cobinamide phosphate  (cytosol)
   Genes: 1715100_._3_._peg_._959

9. rxn04413, EC 2.7.1.156
   GTP + Adenosyl cobinamide ⇌ GDP + H+ + Adenosyl cobinamide phosphate  (cytosol)
   Genes: 1715100_._3_._peg_._959

10. Adenosyl cobinamide phosphate guanyltransferase, EC 2.7.7.62
   GTP + Adenosyl cobinamide phosphate → PPi + H+ + Adenosylcobinamide-GDP  (cytosol)

11. Protoporphyrinogen-IX:oxygen oxidoreductase, EC 1.3.3.4
   6 H2O + 2 Protoporphyrin → 3 O2 + 2 ProtoporphyrinogenIX  (cytosol)

12. Uroporphyrinogen-III carboxy-lyase, EC 4.1.1.37
   4 CO2 + CoproporphyrinogenIII → 4 H+ + UroporphyrinogenIII  (cytosol)

13. S-Adenosyl-L-methionine:uroporphyrin-III C-methyltransferase, EC 2.1.1.107
   2 S-Adenosyl-L-methionine + UroporphyrinogenIII → 2 S-Adenosyl-homocysteine + H+ + Precorrin 2  (cytosol)

14. S-Adenosyl-L-methionine:uroporphyrin-III C-methyltransferase, EC 1.3.1.76
   NAD + Precorrin 2 → NADH + 2 H+ + Sirohydrochlorin  (cytosol)

15. S-Adenosyl-L-methionine:uroporphyrin-III C-methyltransferase, EC 4.99.1.4
   Sirohydrochlorin + Fe2+ → 2 H+ + Siroheme  (cytosol)

Genes: 1715100_._3_._peg_._1207, 1715100_._3_._peg_._959, 1715100_._3_._peg_._2667, 1715100_._3_._peg_._159